One subsystem of SGB_006 (petemeng/metagenomics-best-practices), a genome-scale metabolic model of an organism or community that the file does not name: 3 reactions and 6 genes.

- ATP + CoA + Ferulate => PPi + H+ + AMP + Feruloyl-CoA in the cytosol. Ferulate:CoA ligase (AMP-forming) (EC 6.2.1.34), encoded by SGB_006__k141_14574_10 or SGB_006__k141_30010_7 or SGB_006__k141_46508_5.
- H2O + NAD + Vanillin => 2 H+ + NADH + Vanillate in the cytosol. vanillin:NAD oxidoreductase (EC 1.2.1.67), encoded by SGB_006__k141_37182_3 or SGB_006__k141_39141_5 or SGB_006__k141_42288_2.
- H2O + NAD + Protocatechualdehyde <=> H+ + NADH + Protocatechuate in the cytosol. Vanillin: NAD oxidoreductase (34dhbald) (EC 1.2.1.67), encoded by SGB_006__k141_37182_3 or SGB_006__k141_39141_5 or SGB_006__k141_42288_2.

Subsystem: 4-coumarate degradation (aerobic)